Pantothenate and CoA biosynthesis in Volvox carteri
Subsystem of Volvox_carteri_SEED_model (dengxiao01/model_contorl), a genome-scale metabolic model of Volvox carteri. It holds 9 reactions and 3 genes.
The model file names no subsystems; reactions are grouped by the subsystem or pathway that their identifiers have in BiGG, VMH, KEGG or MetaCyc, so a group may be only a fragment of its pathway.

- ATP + Dephospho-CoA → ADP + CoA + H+ in the peroxisome_0. ATP:dephospho-CoA 3'-phosphotransferase (EC 2.7.1.24), encoded by Vocar20014403m.
- H2O + 3-Methyl-2-oxobutanoate + 5-10-Methylenetetrahydrofolate ⇌ Tetrahydrofolate + 2-Dehydropantoate in the cytosol_0. 5 10 Methylenetetrahydrofolate 3 methyl 2 oxobutanoate hydroxymethyltransferase (EC 2.1.2.11), encoded by Vocar20001055m.
- NADP + Pantoate ⇌ NADPH + H+ + 2-Dehydropantoate in the cytosol_0. Pantoate NADP plus 2 oxidoreductase (EC 1.1.1.169), encoded by unknown gene.
- H2O + 3-Methyl-2-oxobutanoate + 5-10-Methylenetetrahydrofolate ⇌ Tetrahydrofolate + 2-Dehydropantoate in the mitochondria_0. 5 10 Methylenetetrahydrofolate 3 methyl 2 oxobutanoate hydroxymethyltransferase m0 (EC 2.1.2.11), encoded by Vocar20001055m.
- ATP + PAN → ADP + H+ + 4-phosphopantothenate in the cytosol_0. ATP:pantothenate 4'-phosphotransferase (EC 2.7.1.33), encoded by unknown gene.
- CTP + L-Cysteine + 4-phosphopantothenate → PPi + CMP + 2 H+ + (R)-4'-Phosphopantothenoyl-L-cysteine in the cytosol_0. 4 Phosphopantothenate L cysteine ligase (EC 6.3.2.5), encoded by unknown gene.
- H+ + (R)-4'-Phosphopantothenoyl-L-cysteine → CO2 + Phosphopantetheine in the cytosol_0. N-[(R)-4'-Phosphopantothenoyl]-L-cysteine carboxy-lyase (EC 4.1.1.36), encoded by Vocar20000343m.
- ATP + Phosphopantetheine ⇌ PPi + Dephospho-CoA in the cytosol_0. ATP:pantetheine-4'-phosphate adenylyltransferase (EC 2.7.7.3), encoded by unknown gene.
- ATP + Dephospho-CoA → ADP + CoA + H+ in the cytosol_0. ATP:dephospho-CoA 3'-phosphotransferase (EC 2.7.1.24), encoded by Vocar20014403m.

Genes: Vocar20014403m, Vocar20001055m, Vocar20000343m